Latilactobacillus_curvatus_ELA214388_testmultiplegenomes (TheMEMOLab/SalmonMicrobialGenomeAtlas_SMGA): Purine metabolism
Organism: Latilactobacillus curvatus
51 reactions and 47 genes.
The model file names no subsystems; reactions are grouped by the subsystem or pathway that their identifiers have in BiGG, VMH, KEGG or MetaCyc, so a group may be only a fragment of its pathway.

reaction | equation | compartment | EC | gene rule | PMID
R_rxn00065: ATP diphosphate lyase cyclizing 3 5 cyclic AMP forming | ATP => H+ + Diphosphate + CAMP | cytosol | 4.6.1.1 | Latilactobacillus_curvatus_ELA214388__testmultiplegenomes.RAST.CDS.158 | -
R_rxn00097: ATP AMP phosphotransferase | ATP + H+ + AMP <=> 2 ADP | cytosol | 2.7.4.3 | Latilactobacillus_curvatus_ELA214388__testmultiplegenomes.RAST.CDS.1897 | -
R_rxn00237: ATP GDP phosphotransferase | ATP + GDP => ADP + GTP | cytosol | 2.7.4.6 | unknown gene | -
R_rxn00241: GTP phosphohydrolase | H2O + GTP => Phosphate + H+ + GDP | cytosol | 3.6.1.15, 3.6.1.5, 3.6.5.1 | Latilactobacillus_curvatus_ELA214388__testmultiplegenomes.RAST.CDS.1874 or Latilactobacillus_curvatus_ELA214388__testmultiplegenomes.RAST.CDS.969 | -
R_rxn00242: guanosine 3 5 bisdiphosphate 3 diphosphohydrolase | H2O + Guanosine 3',5'-bis(diphosphate) => Diphosphate + GDP | cytosol | 3.1.7.2 | Latilactobacillus_curvatus_ELA214388__testmultiplegenomes.RAST.CDS.906 | -
R_rxn00303: ATP GTP 3 diphosphotransferase | ATP + GTP => 2 H+ + AMP + Guanosine 3'-diphosphate 5'-triphosphate | cytosol | 2.7.6.5 | Latilactobacillus_curvatus_ELA214388__testmultiplegenomes.RAST.CDS.906 or Latilactobacillus_curvatus_ELA214388__testmultiplegenomes.RAST.CDS.159 | -
R_rxn00304: GTP pyruvate 2 O phosphotransferase | Pyruvate + GTP => H+ + Phosphoenolpyruvate + GDP | cytosol | 2.7.1.40 | Latilactobacillus_curvatus_ELA214388__testmultiplegenomes.RAST.CDS.780 | -
R_rxn00840: dATP pyruvate 2 O phosphotransferase | Pyruvate + DATP <=> H+ + Phosphoenolpyruvate + DADP | cytosol | 2.7.1.40 | Latilactobacillus_curvatus_ELA214388__testmultiplegenomes.RAST.CDS.780 | -
R_rxn01127: ATP dAMP phosphotransferase | ATP + H+ + DAMP <=> ADP + DADP | cytosol | 2.7.4.11, 2.7.4.3 | Latilactobacillus_curvatus_ELA214388__testmultiplegenomes.RAST.CDS.1897 | -
R_rxn01354: dGTP pyruvate 2 O phosphotransferase | Pyruvate + DGTP <=> H+ + Phosphoenolpyruvate + DGDP | cytosol | 2.7.1.40 | Latilactobacillus_curvatus_ELA214388__testmultiplegenomes.RAST.CDS.780 | -
R_rxn01509: ATP dGMP phosphotransferase | ATP + H+ + DGMP <=> ADP + DGDP | cytosol | 2.7.4.12, 2.7.4.8 | Latilactobacillus_curvatus_ELA214388__testmultiplegenomes.RAST.CDS.1618 or Latilactobacillus_curvatus_ELA214388__testmultiplegenomes.RAST.CDS.977 | -
R_rxn00514: Inosine 5 triphosphate pyrophosphohydrolase | H2O + ITP => 2 H+ + Diphosphate + IMP | cytosol | 3.6.1.-, 3.6.1.19, 3.6.1.8 | Latilactobacillus_curvatus_ELA214388__testmultiplegenomes.RAST.CDS.1301 | -
R_rxn00832: IMP 1 2 hydrolase decyclizing | H2O + IMP <=> 5-Formamido-1-(5-phospho-D-ribosyl)imidazole-4-carboxamide | cytosol | 2.1.2.3, 3.5.4.10 | Latilactobacillus_curvatus_ELA214388__testmultiplegenomes.RAST.CDS.997 | -
R_rxn03137: 10 Formyltetrahydrofolate 5 phosphoribosyl 5 amino 4 imidazolecarboxamide formyltransferase | 10-Formyltetrahydrofolate + 5-Amino-1-(5-Phospho-D-ribosyl)imidazole-4-carboxamide <=> 5,6,7,8-Tetrahydrofolate + 5-Formamido-1-(5-phospho-D-ribosyl)imidazole-4-carboxamide | cytosol | 2.1.2.3 | Latilactobacillus_curvatus_ELA214388__testmultiplegenomes.RAST.CDS.997 | -
R_rxn03004: 10 Formyltetrahydrofolate 5 phosphoribosylglycinamide formyltransferase | 10-Formyltetrahydrofolate + N1-(5-Phospho-D-ribosyl)glycinamide <=> H+ + 5,6,7,8-Tetrahydrofolate + N2-Formyl-N1-(5-phospho-D-ribosyl)glycinamide | cytosol | 2.1.2.2 | Latilactobacillus_curvatus_ELA214388__testmultiplegenomes.RAST.CDS.998 | -
R_rxn03084: 5 Phosphoribosylformylglycinamide L glutamine amido ligase ADP forming | ATP + H2O + L-Glutamine + N2-Formyl-N1-(5-phospho-D-ribosyl)glycinamide => ADP + Phosphate + H+ + L-Glutamate + 2-(Formamido)-N1-(5-phospho-D-ribosyl)acetamidine | cytosol | 6.3.5.3 | Latilactobacillus_curvatus_ELA214388__testmultiplegenomes.RAST.CDS.1001 and Latilactobacillus_curvatus_ELA214388__testmultiplegenomes.RAST.CDS.1003 and Latilactobacillus_curvatus_ELA214388__testmultiplegenomes.RAST.CDS.1002 | -
R_rxn02937: 2 Formamido N1 5 phosphoribosylacetamidine cyclo ligase ADP forming | ATP + 2-(Formamido)-N1-(5-phospho-D-ribosyl)acetamidine => ADP + Phosphate + H+ + 5-amino-1-(5-phospho-D-ribosyl)imidazole | cytosol | 6.3.3.1 | Latilactobacillus_curvatus_ELA214388__testmultiplegenomes.RAST.CDS.999 | -
R_rxn05114: 5 amino 1 5 phospho D ribosylimidazole carbon dioxide ligase ADP forming | ATP + Bicarbonate + 5-amino-1-(5-phospho-D-ribosyl)imidazole => ADP + Phosphate + H+ + 5-phosphoribosyl-5-carboxyaminoimidazole | cytosol | 6.3.4.18 | Latilactobacillus_curvatus_ELA214388__testmultiplegenomes.RAST.CDS.46 or Latilactobacillus_curvatus_ELA214388__testmultiplegenomes.RAST.CDS.1006 | -
R_rxn05115: 5 carboxyamino 1 5 phospho D ribosylimidazole carboxymutase | 5-phosphoribosyl-5-carboxyaminoimidazole <=> 5-amino-1-(5-phospho-D-ribosyl)imidazole-4-carboxylate | cytosol | 5.4.99.18 | Latilactobacillus_curvatus_ELA214388__testmultiplegenomes.RAST.CDS.1007 | -
R_rxn03147: 1 5 Phosphoribosyl 5 amino 4 carboxyimidazole L aspartate ligase ADP forming | ATP + L-Aspartate + 5-amino-1-(5-phospho-D-ribosyl)imidazole-4-carboxylate => ADP + Phosphate + H+ + (S)-2-[5-Amino-1-(5-phospho-D-ribosyl)imidazole-4-carboxamido]succinate | cytosol | 6.3.2.6 | Latilactobacillus_curvatus_ELA214388__testmultiplegenomes.RAST.CDS.1004 | -
R_rxn03136: 1 5 Phosphoribosyl 5 amino 4 N succinocarboxamide imidazole AMP lyase | (S)-2-[5-Amino-1-(5-phospho-D-ribosyl)imidazole-4-carboxamido]succinate <=> H+ + Fumarate + 5-Amino-1-(5-Phospho-D-ribosyl)imidazole-4-carboxamide | cytosol | 4.3.2.2 | Latilactobacillus_curvatus_ELA214388__testmultiplegenomes.RAST.CDS.47 or Latilactobacillus_curvatus_ELA214388__testmultiplegenomes.RAST.CDS.1005 | -
R_rxn03039: 1 5 Phosphoribosyl 5 amino 4 imidazolecarboxamide pyrophosphate phosphoribosyltransferase | H+ + Diphosphate + 5-Amino-1-(5-Phospho-D-ribosyl)imidazole-4-carboxamide <=> 5-Phospho-alpha-D-ribose 1-diphosphate + 5a4icamide | cytosol | 2.4.2.7 | Latilactobacillus_curvatus_ELA214388__testmultiplegenomes.RAST.CDS.336 | -
R_rxn00139: AMP diphosphate phospho D ribosyltransferase | 5-Phospho-alpha-D-ribose 1-diphosphate + Adenine => H+ + Diphosphate + AMP | cytosol | 2.4.2.7, 2.4.2.8 | Latilactobacillus_curvatus_ELA214388__testmultiplegenomes.RAST.CDS.336 | -
R_rxn00790: 5 phosphoribosylamine diphosphate phospho alpha D ribosyltransferase glutamate amidating | H2O + 5-Phospho-alpha-D-ribose 1-diphosphate + L-Glutamine => H+ + Diphosphate + L-Glutamate + 5-Phospho-beta-D-ribosylamine | cytosol | 2.4.2.14 | Latilactobacillus_curvatus_ELA214388__testmultiplegenomes.RAST.CDS.1000 | -
R_rxn02895: 5 Phospho D ribosylamine glycine ligase ADP forming | ATP + Glycine + 5-Phospho-beta-D-ribosylamine => ADP + Phosphate + H+ + N1-(5-Phospho-D-ribosyl)glycinamide | cytosol | 6.3.4.13 | Latilactobacillus_curvatus_ELA214388__testmultiplegenomes.RAST.CDS.996 | -
R_rxn00836: IMP diphosphate phospho D ribosyltransferase | 5-Phospho-alpha-D-ribose 1-diphosphate + Hypoxanthine => H+ + Diphosphate + IMP | cytosol | 2.4.2.8 | Latilactobacillus_curvatus_ELA214388__testmultiplegenomes.RAST.CDS.2076 | -
R_rxn00834: IMP NAD plus oxidoreductase | H2O + NAD+ + IMP <=> H+ + NADH + Xanthosine 5'-phosphate | cytosol | 1.1.1.205 | Latilactobacillus_curvatus_ELA214388__testmultiplegenomes.RAST.CDS.1299 or Latilactobacillus_curvatus_ELA214388__testmultiplegenomes.RAST.CDS.1409 | -
R_rxn00917: Xanthosine 5 phosphate L glutamine amido ligase AMP forming | ATP + H2O + L-Glutamine + Xanthosine 5'-phosphate => 3 H+ + Diphosphate + AMP + L-Glutamate + GMP | cytosol | 6.3.5.2 | Latilactobacillus_curvatus_ELA214388__testmultiplegenomes.RAST.CDS.1576 or Latilactobacillus_curvatus_ELA214388__testmultiplegenomes.RAST.CDS.1576 | -
R_rxn00239: ATP GMP phosphotransferase | ATP + H+ + GMP <=> ADP + GDP | cytosol | 2.7.4.8 | Latilactobacillus_curvatus_ELA214388__testmultiplegenomes.RAST.CDS.1618 or Latilactobacillus_curvatus_ELA214388__testmultiplegenomes.RAST.CDS.977 | -
R_rxn00837: inosine 5 phosphate NADP plus oxidoreductase aminating | 2 H+ + NADPH + GMP => Ammonium + NADP+ + IMP | cytosol | 1.6.6.8, 1.7.1.7 | Latilactobacillus_curvatus_ELA214388__testmultiplegenomes.RAST.CDS.1222 | -
R_rxn00838: IMP L aspartate ligase GDP forming | GTP + L-Aspartate + IMP => Phosphate + 2 H+ + GDP + N6-(1,2-Dicarboxyethyl)-AMP | cytosol | 6.3.4.4 | Latilactobacillus_curvatus_ELA214388__testmultiplegenomes.RAST.CDS.1713 | -
R_rxn00800: N6 1 2 dicarboxyethylAMP AMP lyase fumarate forming | N6-(1,2-Dicarboxyethyl)-AMP <=> AMP + Fumarate | cytosol | 4.3.2.2 | (Latilactobacillus_curvatus_ELA214388__testmultiplegenomes.RAST.CDS.1005 or Latilactobacillus_curvatus_ELA214388__testmultiplegenomes.RAST.CDS.47) or (Latilactobacillus_curvatus_ELA214388__testmultiplegenomes.RAST.CDS.47 or Latilactobacillus_curvatus_ELA214388__testmultiplegenomes.RAST.CDS.1005) | -
R_rxn00915: GMP diphosphate 5 phospho alpha D ribosyltransferase | 5-Phospho-alpha-D-ribose 1-diphosphate + Guanine => H+ + Diphosphate + GMP | cytosol | 2.4.2.22, 2.4.2.7, 2.4.2.8 | Latilactobacillus_curvatus_ELA214388__testmultiplegenomes.RAST.CDS.2076 | -
R_rxn01544: XMP pyrophosphate phosphoribosyltransferase | 5-Phospho-alpha-D-ribose 1-diphosphate + Xanthine => H+ + Diphosphate + Xanthosine 5'-phosphate | cytosol | 2.4.2.22, 2.4.2.8 | Latilactobacillus_curvatus_ELA214388__testmultiplegenomes.RAST.CDS.45 | -
R_rxn00775: ADP ribose ribophosphohydrolase | H2O + ADPribose => 2 H+ + AMP + Alpha-D-Ribose 5-phosphate | cytosol | 3.6.1.-, 3.6.1.13, 3.6.1.21 | Latilactobacillus_curvatus_ELA214388__testmultiplegenomes.RAST.CDS.870 | -
R_rxn00927: Adenosine ribohydrolase | H2O + Adenosine <=> Adenine + D-Ribose | cytosol | 3.2.2.1, 3.2.2.7, 3.2.2.8 | Latilactobacillus_curvatus_ELA214388__testmultiplegenomes.RAST.CDS.1431 | -
R_rxn00926: Adenine aminohydrolase | H2O + H+ + Adenine => Ammonium + Hypoxanthine | cytosol | 3.5.4.2 | Latilactobacillus_curvatus_ELA214388__testmultiplegenomes.RAST.CDS.1979 | -
R_rxn01299: Inosine ribohydrolase | H2O + Inosine <=> D-Ribose + Hypoxanthine | cytosol | 3.2.2.1, 3.2.2.2, 3.2.2.8 | Latilactobacillus_curvatus_ELA214388__testmultiplegenomes.RAST.CDS.1431 or (Latilactobacillus_curvatus_ELA214388__testmultiplegenomes.RAST.CDS.1415 or Latilactobacillus_curvatus_ELA214388__testmultiplegenomes.RAST.CDS.1159) | -
R_rxn01226: Guanosine ribohydrolase | H2O + Guanosine <=> D-Ribose + Guanine | cytosol | 3.2.2.1, 3.2.2.8 | Latilactobacillus_curvatus_ELA214388__testmultiplegenomes.RAST.CDS.1159 or Latilactobacillus_curvatus_ELA214388__testmultiplegenomes.RAST.CDS.1415 | -
R_rxn01225: Guanine aminohydrolase | H2O + H+ + Guanine => Ammonium + Xanthine | cytosol | 3.5.4.3 | Latilactobacillus_curvatus_ELA214388__testmultiplegenomes.RAST.CDS.1374 | -
R_rxn01545: Xanthosine ribohydrolase | H2O + Xanthosine <=> D-Ribose + Xanthine | cytosol | 3.2.2.1, 3.2.2.8 | Latilactobacillus_curvatus_ELA214388__testmultiplegenomes.RAST.CDS.1415 or Latilactobacillus_curvatus_ELA214388__testmultiplegenomes.RAST.CDS.1159 | -
R_rxn01508: ATP deoxyadenosine 5 phosphotransferase | ATP + Deoxyadenosine => ADP + H+ + DAMP | cytosol | 2.7.1.76 | Latilactobacillus_curvatus_ELA214388__testmultiplegenomes.RAST.CDS.1847 and Latilactobacillus_curvatus_ELA214388__testmultiplegenomes.RAST.CDS.1847 | -
R_rxn01962: XTP pyrophosphohydrolase | H2O + XTP => 2 H+ + Diphosphate + Xanthosine 5'-phosphate | cytosol | 3.6.1.-, 3.6.1.19, 3.6.1.66 | Latilactobacillus_curvatus_ELA214388__testmultiplegenomes.RAST.CDS.1301 | -
R_rxn02518: 2 Deoxyinosine 5 triphosphate pyrophosphohydrolase | H2O + DITP(4-) => 2 H+ + Diphosphate + DIMP C10H12N4O7P | cytosol | 3.6.1.-, 3.6.1.19 | Latilactobacillus_curvatus_ELA214388__testmultiplegenomes.RAST.CDS.1301 | -
R_rxn04457: R06605 | 5hxudidzcba => CO2 + alltn_R | cytosol | - | unknown gene | -
R_rxn05231: 2 Deoxyadenosine 5 diphosphate oxidized thioredoxin 2 oxidoreductase | ADP + Reduced thioredoxin => H2O + DADP + Oxidized thioredoxin | cytosol | 1.17.4.1 | Latilactobacillus_curvatus_ELA214388__testmultiplegenomes.RAST.CDS.1666 and Latilactobacillus_curvatus_ELA214388__testmultiplegenomes.RAST.CDS.687 and Latilactobacillus_curvatus_ELA214388__testmultiplegenomes.RAST.CDS.688 | -
R_rxn05232: 2 Deoxyadenosine 5 triphosphate oxydized thioredoxin 2 oxidoreductase | ATP + Reduced thioredoxin => H2O + DATP + Oxidized thioredoxin | cytosol | 1.17.4.2 | Latilactobacillus_curvatus_ELA214388__testmultiplegenomes.RAST.CDS.142 | -
R_rxn05233: 2 Deoxyguanosine 5 diphosphate oxidized thioredoxin 2 oxidoreductase | GDP + Reduced thioredoxin => H2O + DGDP + Oxidized thioredoxin | cytosol | 1.17.4.1 | (Latilactobacillus_curvatus_ELA214388__testmultiplegenomes.RAST.CDS.687 and Latilactobacillus_curvatus_ELA214388__testmultiplegenomes.RAST.CDS.688 and Latilactobacillus_curvatus_ELA214388__testmultiplegenomes.RAST.CDS.1666) or (Latilactobacillus_curvatus_ELA214388__testmultiplegenomes.RAST.CDS.1309 or Latilactobacillus_curvatus_ELA214388__testmultiplegenomes.RAST.CDS.1937 or Latilactobacillus_curvatus_ELA214388__testmultiplegenomes.RAST.CDS.1472) | -
R_rxn05234: 2 Deoxyguanosine 5 triphosphate oxydized thioredoxin 2 oxidoreductase | GTP + Reduced thioredoxin => H2O + DGTP + Oxidized thioredoxin | cytosol | 1.17.4.2 | Latilactobacillus_curvatus_ELA214388__testmultiplegenomes.RAST.CDS.142 | -
R_rxn01444: ATP deoxyguanosine 5 phosphotransferase | ATP + Deoxyguanosine => ADP + H+ + DGMP | cytosol | 2.7.1.113 | Latilactobacillus_curvatus_ELA214388__testmultiplegenomes.RAST.CDS.1847 and Latilactobacillus_curvatus_ELA214388__testmultiplegenomes.RAST.CDS.1847 | -
R_rxn01445: 2 Deoxyguanosine 5 monophosphate phosphohydrolase | H2O + DGMP => Phosphate + Deoxyguanosine | cytosol | 3.1.3.5 | Latilactobacillus_curvatus_ELA214388__testmultiplegenomes.RAST.CDS.1175 | -